45254.7 (emmamglass/ProbioticsAndWomensHealth): genome-scale metabolic model of Indolivaga capnocytophagoides
File 45254.7.sbml in the GitHub repository emmamglass/ProbioticsAndWomensHealth.

The model has 1188 reactions, 1246 metabolites and 1001 genes. Metabolites by compartment: cytosol 1195, extracellular 51.
The model file names no subsystems; reactions are grouped by the subsystem or pathway that their identifiers have in BiGG, VMH, KEGG or MetaCyc, so a group may be only a fragment of its pathway.

Subsystems (reactions, genes):
- Reactions with no subsystem: 113, 183
- Purine metabolism: 75, 92
- Pyrimidine metabolism: 70, 52
- Exchange and demand reactions: 52, 0
- Transport: 44, 0
- Fatty acid biosynthesis: 42, 19
- Porphyrin and chlorophyll metabolism: 36, 45
- Arginine and proline metabolism: 28, 29
- Glycolysis / Gluconeogenesis: 27, 45
- Cysteine and methionine metabolism: 23, 32
- Ubiquinone and other terpenoid-quinone biosynthesis: 23, 28
- Alanine, aspartate and glutamate metabolism: 20, 27
- Metabolism of xenobiotics by cytochrome P450: 20, 5
- Galactose metabolism: 19, 47
- Glycine, serine and threonine metabolism: 19, 28
- Fructose and mannose metabolism: 18, 26
- Nicotinate and nicotinamide metabolism: 18, 18
- Amino sugar and nucleotide sugar metabolism: 18, 26
- Glycerophospholipid metabolism: 18, 17
- Pentose and glucuronate interconversions: 17, 21
- Valine, leucine and isoleucine biosynthesis: 17, 10
- Phenylalanine, tyrosine and tryptophan biosynthesis: 17, 22
- Pentose phosphate pathway: 16, 21
- Folate biosynthesis: 16, 18
- Starch and sucrose metabolism: 16, 42
- Vitamin B6 metabolism: 14, 10
- Lysine biosynthesis: 14, 19
- Pyruvate metabolism: 14, 18
- One carbon pool by folate: 14, 14
- Phenylalanine metabolism: 13, 16
- Pantothenate and CoA biosynthesis: 13, 15
- Terpenoid backbone biosynthesis: 12, 11
- Lipopolysaccharide biosynthesis: 12, 16
- Valine, leucine and isoleucine degradation: 11, 12
- Citrate cycle (TCA cycle): 10, 16
- Drug metabolism - other enzymes: 10, 12
- Thiamine metabolism: 10, 19
- Riboflavin metabolism: 10, 13
- Histidine metabolism: 10, 11
- Glyoxylate and dicarboxylate metabolism: 9, 12
- Tryptophan metabolism: 8, 7
- Peptidoglycan biosynthesis: 8, 11
- Chlorocyclohexane and chlorobenzene degradation: 8, 7
- Glutathione metabolism: 7, 12
- Glycerolipid metabolism: 7, 12
- Propanoate metabolism: 7, 7
- Methane metabolism: 7, 10
- Streptomycin biosynthesis: 6, 14
- Limonene and pinene degradation: 6, 3
- Benzoate degradation: 6, 8
- Selenocompound metabolism: 6, 22
- Sphingolipid metabolism: 6, 34
- Nitrogen metabolism: 6, 22
- Glucosinolate biosynthesis: 6, 1
- Monoterpenoid biosynthesis: 4, 1
- Primary bile acid biosynthesis: 4, 1
- Tyrosine metabolism: 4, 6
- Sulfur metabolism: 4, 7
- Drug metabolism - cytochrome P450: 4, 5
- Toluene degradation: 4, 4
- Steroid biosynthesis: 4, 1
- Cyanoamino acid metabolism: 3, 14
- Taurine and hypotaurine metabolism: 3, 3
- Butirosin and neomycin biosynthesis: 3, 3
- Lipoic acid metabolism: 3, 4
- D-Glutamine and D-glutamate metabolism: 3, 3
- Ascorbate and aldarate metabolism: 3, 5
- Styrene degradation: 3, 4
- phytyl diphosphate biosynthesis: 3, 1
- Fluorobenzoate degradation: 3, 4
- Butanoate metabolism: 3, 2
- Biotin metabolism: 3, 2
- Nitrotoluene degradation: 3, 2
- Phosphonate and phosphinate metabolism: 2, 2
- Phenylpropanoid biosynthesis: 2, 14
- Chloroalkane and chloroalkene degradation: 2, 15
- Arachidonic acid metabolism: 2, 6
- molybdenum cofactor biosynthesis: 2, 3
- Caprolactam degradation: 2, 6
- D-Alanine metabolism: 2, 3
- Xylene degradation: 2, 1
- Aminobenzoate degradation: 2, 3
- Carbon fixation in photosynthetic organisms: 2, 3
- Naphthalene degradation: 2, 4
- Ether lipid metabolism: 2, 1
- dTDP-3-acetamido-alpha-D-fucose biosynthesis: 2, 2
- beta-Alanine metabolism: 2, 2
- capsaicin biosynthesis: 2, 0
- beta-alanine biosynthesis II: 1, 2
- superpathway of seleno-compound metabolism: 1, 3
- lactose degradation II: 1, 21
- Biosynthesis of unsaturated fatty acids: 1, 5
- Lysine degradation: 1, 1
- acetyl-CoA fermentation to butanoate II: 1, 1
- cyanate degradation: 1, 4
- superpathway of (Kdo)2-lipid A biosynthesis: 1, 1
- base-degraded thiamine salvage: 1, 1
- Biosynthesis of type II polyketide backbone: 1, 1
- N-Glycan biosynthesis: 1, 6
- Fatty Acid Degradation: 1, 4
- Retinol metabolism: 1, 4
- Fatty acid elongation: 1, 1
- pyruvate fermentation to acetate and lactate I: 1, 1
- superpathway of cytosolic glycolysis (plants), pyruvate dehydrogenase and TCA cycle: 1, 2
- Penicillin and cephalosporin biosynthesis: 1, 2
- Glycosphingolipid biosynthesis - ganglio series: 1, 2
- Kdo transfer to lipid IVA III (Chlamydia): 1, 2
- enterobacterial common antigen biosynthesis: 1, 3
- Biosynthesis of ansamycins: 1, 1
- Steroid hormone biosynthesis: 1, 1
- Biosynthesis of siderophore group nonribosomal peptides: 1, 1
- Biosynthesis of type II polyketide products: 1, 1
- Steroid degradation: 1, 1
- Inositol phosphate metabolism: 1, 1
- Bisphenol degradation: 1, 0
- nitrate reduction I (denitrification): 1, 0
- catechol degradation to 2-hydroxypentadienoate I: 1, 0
- poly(ribitol phosphate) wall teichoic acid biosynthesis I (B. subtilis): 1, 0
- iron reduction and absorption: 1, 0
- superpathway of fatty acid biosynthesis initiation (E. coli): 1, 0
- indole-3-acetate degradation: 1, 0
- L-proline biosynthesis II (from arginine): 1, 0
- L-lysine biosynthesis I: 1, 0
- rubber biosynthesis: 1, 0
- superpathway of aromatic compound degradation via 3-oxoadipate: 1, 0
- oleoresin monoterpene volatiles biosynthesis: 1, 0
- L-methionine biosynthesis IV (archaea): 1, 0
- 4-aminophenol degradation: 1, 0
- 1,3-propanediol biosynthesis (engineered): 1, 0
- nitrogen fixation I (ferredoxin): 1, 0

Biomass reaction Biomass Reaction: 0.4 Protein biosynthesis + 0.15 RNA transcription + 0.05 DNA replication + 0.05 Lipid + 0.2 Cell Wall polymer + 0.2 Cofactor Pool + 20 H2O + 20 ATP => Biomass + 20 ADP + 20 Phosphate